KBase model GCF_000021045.1: Peptidoglycan biosynthesis
Organism: Azotobacter vinelandii DJ
7 reactions and 4 genes.
The model file names no subsystems; reactions are grouped by the subsystem or pathway that their identifiers have in BiGG, VMH, KEGG or MetaCyc, so a group may be only a fragment of its pathway.

1. Undecaprenyl-diphosphate phosphohydrolase (rxn03901_c0), EC 3.6.1.27
   H2O + Bactoprenyl diphosphate -> Phosphate + 2 H+ + Undecaprenylphosphate  (cytosol)
   Genes: AVIN_RS13110
   KEGG R05627

2. UDPMurAc(oyl-L-Ala-D-gamma-Glu-L-Lys-D-Ala-D-Ala):undecaprenyl-phosphate phospho-N-acetylmuramoyl-pentapeptide-transferase (rxn03903_c0), EC 2.7.8.13
   Undecaprenylphosphate + UDPMurAc(oyl-L-Ala-D-gamma-Glu-L-Lys-D-Ala-D-Ala) <-> UMP + MurAc(oyl-L-Ala-D-gamma-Glu-L-Lys-D-Ala-D-Ala)-diphospho- undecaprenol  (cytosol)
   Genes: AVIN_RS06020
   KEGG R05629

3. UDP-N-acetylmuramoyl-L-alanyl-gamma-D-glutamyl-meso-2,6-diaminopimeloyl-D-alanyl-D-alanine:undecaprenyl-phosphate phospho-N-acetylmuramoyl-pentapeptide-transferase (rxn03904_c0), EC 2.7.8.13
   Undecaprenylphosphate + UDP-N-acetylmuramoyl-L-alanyl-D-glutamyl-6-carboxy-L-lysyl-D-alanyl- D-alanine <-> UMP + Undecaprenyl-diphospho-N-acetylmuramoyl-L-alanyl-D-glutamyl-meso-2-6-diaminopimeloyl-D-alanyl-D-alanine  (cytosol)
   Genes: AVIN_RS06020
   KEGG R05630

4. UDP-N-acetyl-D-glucosamine:undecaprenyl-diphospho-N-acetylmuramoyl-L-alanyl-gamma-D-glutamyl-meso-2,6-diaminopimeloyl-D-alanyl-D-alanine 4-beta-N-acetylglucosaminlytransferase (rxn03408_c0), EC 2.4.1.227
   UDP-N-acetylglucosamine + Undecaprenyl-diphospho-N-acetylmuramoyl-L-alanyl-D-glutamyl-meso-2-6-diaminopimeloyl-D-alanyl-D-alanine <-> UDP + Undecaprenyl-diphospho-N-acetylmuramoyl--N-acetylglucosamine-L-ala-D-glu-meso-2-6-diaminopimeloyl-D-ala-D-ala  (cytosol)
   Genes: AVIN_RS06035
   KEGG R05032

5. Undecaprenyl-diphospho-N-acetylmuramoyl-(N-acetylglucosamine)- (rxn03409_c0), EC 6.3.1.2
   ATP + NH3 + Undecaprenyl-diphospho-N-acetylmuramoyl--N-acetylglucosamine-L-ala-D-glu-meso-2-6-diaminopimeloyl-D-ala-D-ala -> ADP + Phosphate + H+ + Undecaprenyl-diphospho-N-acetylmuramoyl-(N-acetylglucosamine)-L-alanyl-D-glutaminyl-meso-2,6-diaminopimeloyl-D-alanyl-D-alanine  (cytosol)
   Genes: AVIN_RS20920

6. UDP-N-acetyl-D-glucosamine:N-acetyl-alpha-D-muramyl(oyl-L-Ala-gamma-D-Glu-L-Lys-D-Ala-D-Ala)-diphosphoundecaprenol 4-beta-N-acetylglucosaminlytransferase (rxn03933_c0), EC 2.4.1.227
   UDP-N-acetylglucosamine + MurAc(oyl-L-Ala-D-gamma-Glu-L-Lys-D-Ala-D-Ala)-diphospho- undecaprenol <-> UDP + Undecaprenyl-diphospho-N-acetylmuramoyl-(N-acetylglucosamine)-L-alanyl-gamma-D-glutamyl-L-lysyl-D-alanyl-D-alanine  (cytosol)
   Genes: AVIN_RS06035
   KEGG R05662

7. Undecaprenyl-diphospho-N-acetylmuramoyl-(N-acetylglucosamine)-L-alanyl-gamma-D-glutamyl-L-lysyl-D-alanyl-D-alanine:ammonia ligase (ADP-forming) (rxn03407_c0), EC 6.3.5.-
   ATP + NH3 + Undecaprenyl-diphospho-N-acetylmuramoyl-(N-acetylglucosamine)-L-alanyl-gamma-D-glutamyl-L-lysyl-D-alanyl-D-alanine -> ADP + Phosphate + H+ + Undecaprenyl-diphospho-N-acetylmuramoyl-(N-acetylglucosamine)-L-alanyl-D-isoglutaminyl-L-lysyl-D-alanyl-D-alanine  (cytosol)
   Genes: AVIN_RS20920
   KEGG R05030